One subsystem of 657318.4 (emmamglass/PATHGENN), a genome-scale metabolic model of Agathobacter rectalis DSM 17629: 8 reactions and 22 genes.
The model file names no subsystems; reactions are grouped by the subsystem or pathway that their identifiers have in BiGG, VMH, KEGG or MetaCyc, so a group may be only a fragment of its pathway.
The model names genes by KEGG entries, such as ert:EUR_19500. These are probably homologs, not this organism's own genes.

- Selenite + 3 NADPH + 4 H+ <-> 3 H2O + 3 NADP + Selenide in the cytosol. Hydrogen selenide:NADP+ oxidoreductase (EC 1.8.1.-, 1.8.1.9), encoded by ert:EUR_19500 or txy:Thexy_0250 or git:C6V83_10585 or goq:ACH46_10195 or ert:EUR_21130.
- Selenide + H2O + ATP <-> Selenophosphate + Phosphate + AMP + H+ in the cytosol. Selenide,Water Dikinase (EC 2.7.9.3), encoded by ert:EUR_06010.
- Methylselenic acid + 2 NADPH + 3 H+ <-> 2 H2O + 2 NADP + Methaneselenol in the cytosol. methaneselenol:NADP+ oxidoreductase (EC 1.8.1.9), encoded by ert:EUR_19500 or txy:Thexy_0250 or git:C6V83_10585 or goq:ACH46_10195 or ert:EUR_21130.
- Selenomethionine + H2O <-> Methaneselenol + NH3 + 2-Oxobutyrate in the cytosol. Selenomethionine methanethiol-lyase (deaminating) (EC 4.4.1.1, 4.4.1.11), encoded by mhd:Marky_1674.
- Selenate + ATP <-> PPi + Adenylylselenate in the cytosol. ATP:selenate adenylyltransferase (EC 2.7.7.4), encoded by ctyk:CTK_C12920 or tmo:TMO_0687 or ere:EUBREC_2469 or tfu:Tfu_0420 or ert:EUR_26620 or brk:CWS35_01960 or cad:Curi_c25190 or maqu:Maq22A_c18930 or bcee:V568_102001 or rpe:RPE_1761.
- Selenocystathionine + H2O <-> NH3 + Pyruvate + Selenohomocysteine in the cytosol. Selenocystathionine L-homocysteine-lyase (deaminating) (EC 4.4.1.8), encoded by ert:EUR_27950.
- 5-Methyltetrahydropteroyltri-L-glutamate + Selenohomocysteine <-> Tetrahydropteroyltri-L-glutamate + Selenomethionine in the cytosol. 5-methyltetrahydropteroyltri-L-glutamate:L-selenohomocysteine Se-methyltransferase (EC 2.1.1.13, 2.1.1.14), encoded by daa:AKL17_2636 or ert:EUR_17110 or ert:EUR_10190.
- L-Seryl-tRNA(Sec) + ATP <-> O-Phosphoseryl-tRNA(Sec) + ADP + H+ in the cytosol. L-seryl-tRNA(Sec) kinase (EC 2.7.1.164), encoded by mmd:GYY_08290.

Subsystem: Selenocompound metabolism